A KEGG organism pathway
Organism: Cellulomonas sp. PSBB021 (Prokaryotes > Bacteria > Actinomycetota > Cellulomonas)
Derived from the reference map by orthology, which does not show that the pathway is active here.

[Reaction sequence 1]
1) IMP => Xanthosine 5'-phosphate. IMP + NAD+ + H2O <=> Xanthosine 5'-phosphate + NADH + H+ (R01130, EC 1.1.1.205). Catalysed by IMP dehydrogenase: CBP52_09070, CBP52_09085.
2) Xanthosine 5'-phosphate => GMP. ATP + Xanthosine 5'-phosphate + Ammonia <=> AMP + Diphosphate + GMP (R01230, EC 6.3.5.2). Catalysed by GMP synthase (glutamine-hydrolysing): CBP52_01390, CBP52_05740, CBP52_09000, CBP52_16370. Alternatively: ATP + Xanthosine 5'-phosphate + L-Glutamine + H2O <=> AMP + Diphosphate + GMP + L-Glutamate (R01231, EC 6.3.5.2). Catalysed by GMP synthase (glutamine-hydrolysing): CBP52_01390, CBP52_05740, CBP52_09000, CBP52_16370.
3) GMP <=> GDP. ATP + GMP <=> ADP + GDP (R00332, EC 2.7.4.8). Catalysed by guanylate kinase: CBP52_04450.
4) GDP <=> GTP. ATP + GDP <=> ADP + GTP (R00330, EC 2.7.4.6). Catalysed by nucleoside-diphosphate kinase: CBP52_02695.

[Reaction sequence 2]
1) IMP => N6-(1,2-Dicarboxyethyl)-AMP. GTP + IMP + L-Aspartate <=> GDP + Orthophosphate + N6-(1,2-Dicarboxyethyl)-AMP (R01135, EC 6.3.4.4). Catalysed by adenylosuccinate synthase: CBP52_10915.
2) N6-(1,2-Dicarboxyethyl)-AMP => AMP. N6-(1,2-Dicarboxyethyl)-AMP <=> Fumarate + AMP (R01083, EC 4.3.2.2). Catalysed by adenylosuccinate lyase: CBP52_13360.
3) AMP <=> ADP. ATP + AMP <=> 2 ADP (R00127, EC 2.7.4.3). Catalysed by adenylate kinase: CBP52_09435.
4) ADP <=> ATP. ATP + NDP <=> ADP + Nucleoside triphosphate (R00331, EC 2.7.4.6). Catalysed by nucleoside-diphosphate kinase: CBP52_02695.

[Reaction sequence 3]
1) ADP => dADP. dADP + Thioredoxin disulfide + H2O <=> Thioredoxin + ADP (R02017, EC 1.17.4.1). Catalysed by ribonucleoside-diphosphate reductase alpha chain: CBP52_12055; ribonucleoside-diphosphate reductase beta chain: CBP52_12045.
2) dADP <=> dATP. ATP + dADP <=> ADP + dATP (R01137, EC 2.7.4.6). Catalysed by nucleoside-diphosphate kinase: CBP52_02695.
3) New starting compound: GDP => dGDP. dGDP + Thioredoxin disulfide + H2O <=> GDP + Thioredoxin (R02019, EC 1.17.4.1). Catalysed by ribonucleoside-diphosphate reductase alpha chain: CBP52_12055; ribonucleoside-diphosphate reductase beta chain: CBP52_12045.
4) dGDP <=> dGTP. ATP + dGDP <=> ADP + dGTP (R01857, EC 2.7.4.6). Catalysed by nucleoside-diphosphate kinase: CBP52_02695.
5) New starting compound: CDP => dCDP. dCDP + Thioredoxin disulfide + H2O <=> Thioredoxin + CDP (R02024, EC 1.17.4.1). Catalysed by ribonucleoside-diphosphate reductase alpha chain: CBP52_12055; ribonucleoside-diphosphate reductase beta chain: CBP52_12045.
6) dCDP => dCTP. ATP + dCDP <=> ADP + dCTP (R02326, EC 2.7.4.6). Catalysed by nucleoside-diphosphate kinase: CBP52_02695.
7) New starting compound: UDP => dUDP. dUDP + Thioredoxin disulfide + H2O <=> Thioredoxin + UDP (R02018, EC 1.17.4.1). Catalysed by ribonucleoside-diphosphate reductase alpha chain: CBP52_12055; ribonucleoside-diphosphate reductase beta chain: CBP52_12045.
8) dUDP => dUTP. ATP + dUDP <=> ADP + dUTP (R02331, EC 2.7.4.6). Catalysed by nucleoside-diphosphate kinase: CBP52_02695.

[Reaction sequence 4]
1) 5-Phospho-alpha-D-ribose 1-diphosphate + L-Glutamine => 5-Phosphoribosylamine. 5-Phosphoribosylamine + Diphosphate + L-Glutamate <=> L-Glutamine + 5-Phospho-alpha-D-ribose 1-diphosphate + H2O (R01072, EC 2.4.2.14). Catalysed by amidophosphoribosyltransferase: CBP52_10720.
2) 5-Phosphoribosylamine => 5'-Phosphoribosylglycinamide. ATP + 5-Phosphoribosylamine + Glycine <=> ADP + Orthophosphate + 5'-Phosphoribosylglycinamide (R04144, EC 6.3.4.13). Catalysed by phosphoribosylamine---glycine ligase: CBP52_10900.
3) 5'-Phosphoribosylglycinamide => 5'-Phosphoribosyl-N-formylglycinamide. 10-Formyltetrahydrofolate + 5'-Phosphoribosylglycinamide <=> Tetrahydrofolate + 5'-Phosphoribosyl-N-formylglycinamide (R04325, EC 2.1.2.2). Catalysed by phosphoribosylglycinamide formyltransferase 1: CBP52_14440.
4) 5'-Phosphoribosyl-N-formylglycinamide => 2-(Formamido)-N1-(5'-phosphoribosyl)acetamidine. ATP + 5'-Phosphoribosyl-N-formylglycinamide + L-Glutamine + H2O <=> ADP + Orthophosphate + 2-(Formamido)-N1-(5'-phosphoribosyl)acetamidine + L-Glutamate (R04463, EC 6.3.5.3). Catalysed by phosphoribosylformylglycinamidine synthase subunit PurS: CBP52_10865; phosphoribosylformylglycinamidine synthase subunit PurL: CBP52_10770.
5) 2-(Formamido)-N1-(5'-phosphoribosyl)acetamidine => Aminoimidazole ribotide. ATP + 2-(Formamido)-N1-(5'-phosphoribosyl)acetamidine <=> ADP + Orthophosphate + Aminoimidazole ribotide (R04208, EC 6.3.3.1). Catalysed by phosphoribosylformylglycinamidine cyclo-ligase: CBP52_10715.
6) Aminoimidazole ribotide => 5-Carboxyamino-1-(5-phospho-D-ribosyl)imidazole. ATP + Aminoimidazole ribotide + HCO3- <=> ADP + Orthophosphate + 5-Carboxyamino-1-(5-phospho-D-ribosyl)imidazole (R07404, EC 6.3.4.18). Catalysed by 5-(carboxyamino)imidazole ribonucleotide synthase: CBP52_08130.
7) 5-Carboxyamino-1-(5-phospho-D-ribosyl)imidazole <=> 1-(5-Phospho-D-ribosyl)-5-amino-4-imidazolecarboxylate (R07405, EC 5.4.99.18). Catalysed by 5-(carboxyamino)imidazole ribonucleotide mutase: CBP52_08125.
8) 1-(5-Phospho-D-ribosyl)-5-amino-4-imidazolecarboxylate <=> 1-(5'-Phosphoribosyl)-5-amino-4-(N-succinocarboxamide)-imidazole. ATP + 1-(5-Phospho-D-ribosyl)-5-amino-4-imidazolecarboxylate + L-Aspartate <=> ADP + Orthophosphate + 1-(5'-Phosphoribosyl)-5-amino-4-(N-succinocarboxamide)-imidazole (R04591, EC 6.3.2.6). Catalysed by phosphoribosylaminoimidazole-succinocarboxamide synthase: CBP52_10895.
9) 1-(5'-Phosphoribosyl)-5-amino-4-(N-succinocarboxamide)-imidazole <=> 1-(5'-Phosphoribosyl)-5-amino-4-imidazolecarboxamide. 1-(5'-Phosphoribosyl)-5-amino-4-(N-succinocarboxamide)-imidazole <=> Fumarate + 1-(5'-Phosphoribosyl)-5-amino-4-imidazolecarboxamide (R04559, EC 4.3.2.2). Catalysed by adenylosuccinate lyase: CBP52_13360.
10) 1-(5'-Phosphoribosyl)-5-amino-4-imidazolecarboxamide => 1-(5'-Phosphoribosyl)-5-formamido-4-imidazolecarboxamide. 10-Formyltetrahydrofolate + 1-(5'-Phosphoribosyl)-5-amino-4-imidazolecarboxamide <=> Tetrahydrofolate + 1-(5'-Phosphoribosyl)-5-formamido-4-imidazolecarboxamide (R04560, EC 2.1.2.3). Catalysed by phosphoribosylaminoimidazolecarboxamide formyltransferase / IMP cyclohydrolase: CBP52_08890.
11) 1-(5'-Phosphoribosyl)-5-formamido-4-imidazolecarboxamide <=> IMP. IMP + H2O <=> 1-(5'-Phosphoribosyl)-5-formamido-4-imidazolecarboxamide (R01127, EC 3.5.4.10). Catalysed by phosphoribosylaminoimidazolecarboxamide formyltransferase / IMP cyclohydrolase: CBP52_08890.

[Reaction sequence 5 (genes listed for only part of it)]
1) AMP => IMP. Reaction R00181. No gene is listed for this step.
2) IMP => Inosine. IMP + H2O <=> Inosine + Orthophosphate (R01126, EC 3.1.3.5). Catalysed by 5'-nucleotidase: CBP52_03535; 5'-nucleotidase: CBP52_10960.
3) From the substrate of step 1: AMP => Adenosine. AMP + H2O <=> Adenosine + Orthophosphate (R00183, EC 3.1.3.5). Catalysed by 5'-nucleotidase: CBP52_03535; 5'-nucleotidase: CBP52_10960.
4) Adenosine => Inosine. Adenosine + H2O <=> Inosine + Ammonia (R01560, EC 3.5.4.4). Catalysed by adenosine deaminase: CBP52_00520, CBP52_09715; purine-nucleoside/S-methyl-5'-thioadenosine phosphorylase / adenosine deaminase: CBP52_03370.
5) Inosine <=> Hypoxanthine. Inosine + Orthophosphate <=> Hypoxanthine + alpha-D-Ribose 1-phosphate (R01863, EC 2.4.2.1). Catalysed by purine-nucleoside phosphorylase: CBP52_00535; purine-nucleoside/S-methyl-5'-thioadenosine phosphorylase / adenosine deaminase: CBP52_03370.
6) Hypoxanthine => Xanthine. Reaction R01768 or R01769. No gene is listed for this step.
7) Xanthine => Urate. Reaction R02103 or R02107. No gene is listed for this step.

[Reaction sequence 6 (genes listed for only part of it)]
1) GMP => Guanosine. GMP + H2O <=> Guanosine + Orthophosphate (R01227, EC 3.1.3.5). Catalysed by 5'-nucleotidase: CBP52_03535; 5'-nucleotidase: CBP52_10960.
2) Guanosine <=> Guanine. Guanosine + Orthophosphate <=> Guanine + alpha-D-Ribose 1-phosphate (R02147, EC 2.4.2.1). Catalysed by purine-nucleoside phosphorylase: CBP52_00535; purine-nucleoside/S-methyl-5'-thioadenosine phosphorylase / adenosine deaminase: CBP52_03370.
3) Guanine => Xanthine. Reaction R01676. No gene is listed for this step.
4) Xanthine => Urate. Reaction R02103 or R02107. No gene is listed for this step.

[Further reactions]
- D-Ribose 5-phosphate => 5-Phospho-alpha-D-ribose 1-diphosphate. ATP + D-Ribose 5-phosphate <=> AMP + 5-Phospho-alpha-D-ribose 1-diphosphate (R01049, EC 2.7.6.1). Catalysed by ribose-phosphate pyrophosphokinase: CBP52_17075.
- 1-(5'-Phosphoribosyl)-5-amino-4-imidazolecarboxamide <=> 5-Amino-4-imidazolecarboxyamide. 1-(5'-Phosphoribosyl)-5-amino-4-imidazolecarboxamide + Diphosphate <=> 5-Amino-4-imidazolecarboxyamide + 5-Phospho-alpha-D-ribose 1-diphosphate (R04378, EC 2.4.2.7). Catalysed by adenine phosphoribosyltransferase: CBP52_05240.
- Adenine <=> Deoxyadenosine. Deoxyadenosine + Orthophosphate <=> Adenine + 2-Deoxy-D-ribose 1-phosphate (R02557, EC 2.4.2.1). Catalysed by purine-nucleoside phosphorylase: CBP52_00535.
- dAMP <=> dADP. ATP + dAMP <=> ADP + dADP (R01547, EC 2.7.4.3). Catalysed by adenylate kinase: CBP52_09435.
- dAMP <=> Deoxyadenosine. dAMP + H2O <=> Deoxyadenosine + Orthophosphate (R02088, EC 3.1.3.5). Catalysed by 5'-nucleotidase: CBP52_03535; 5'-nucleotidase: CBP52_10960.
- Deoxyadenosine => Deoxyinosine. Deoxyadenosine + H2O <=> Deoxyinosine + Ammonia (R02556, EC 3.5.4.4). Catalysed by adenosine deaminase: CBP52_00520, CBP52_09715.
- Deoxyinosine <=> Hypoxanthine. Deoxyinosine + Orthophosphate <=> Hypoxanthine + 2-Deoxy-D-ribose 1-phosphate (R02748, EC 2.4.2.1). Catalysed by purine-nucleoside phosphorylase: CBP52_00535.
- AMP <=> Adenine. AMP + Diphosphate <=> Adenine + 5-Phospho-alpha-D-ribose 1-diphosphate (R00190, EC 2.4.2.7). Catalysed by adenine phosphoribosyltransferase: CBP52_05240.
- Adenosine <=> Adenine. Adenosine + Orthophosphate <=> Adenine + alpha-D-Ribose 1-phosphate (R01561, EC 2.4.2.1). Catalysed by purine-nucleoside phosphorylase: CBP52_00535; purine-nucleoside/S-methyl-5'-thioadenosine phosphorylase / adenosine deaminase: CBP52_03370.
- Xanthosine 5'-phosphate => Xanthosine. Xanthosine 5'-phosphate + H2O <=> Xanthosine + Orthophosphate (R02719, EC 3.1.3.5). Catalysed by 5'-nucleotidase: CBP52_03535; 5'-nucleotidase: CBP52_10960.
- Xanthosine <=> Xanthine. Xanthosine + Orthophosphate <=> Xanthine + alpha-D-Ribose 1-phosphate (R02297, EC 2.4.2.1). Catalysed by purine-nucleoside phosphorylase: CBP52_00535.
- Urea => HCO3- + Ammonia. Urea + 2 H2O <=> HCO3- + 2 Ammonia (R13420, EC 3.5.1.5). Catalysed by urease subunit alpha: CBP52_16255; urease subunit gamma: CBP52_16250.
- ADP => P1,P4-Bis(5'-adenosyl)tetraphosphate. ADP + ATP <=> Orthophosphate + P1,P4-Bis(5'-adenosyl)tetraphosphate (R00126, EC 2.7.7.53). Catalysed by ATP adenylyltransferase: CBP52_05320.
- ATP => 3',5'-Cyclic AMP. ATP <=> 3',5'-Cyclic AMP + Diphosphate (R00089, EC 4.6.1.1). Catalysed by adenylate cyclase: CBP52_00625.
- ATP => dATP. ATP + Formate <=> dATP + CO2 + H2O (R11634, EC 1.1.98.6). Catalysed by ribonucleoside-triphosphate reductase (formate): CBP52_10215.
- GMP => IMP. IMP + Ammonia + NADP+ <=> GMP + NADPH + H+ (R01134, EC 1.7.1.7). Catalysed by GMP reductase: CBP52_05735.
- dGTP => dGMP. dGTP + H2O <=> dGMP + Diphosphate (R01855, EC 3.6.1.-). Catalysed by XTP/dITP diphosphohydrolase: CBP52_02125.
- dGMP <=> Deoxyguanosine. dGMP + H2O <=> Deoxyguanosine + Orthophosphate (R01968, EC 3.1.3.5). Catalysed by 5'-nucleotidase: CBP52_03535; 5'-nucleotidase: CBP52_10960.
- dGMP <=> dGDP. ATP + dGMP <=> ADP + dGDP (R02090, EC 2.7.4.8). Catalysed by guanylate kinase: CBP52_04450.
- N6-Succino-2-amino-2'-deoxyadenylate => dZMP. N6-Succino-2-amino-2'-deoxyadenylate <=> dZMP + Fumarate (R12851, EC 4.3.2.2). Catalysed by adenylosuccinate lyase: CBP52_13360.
- dZMP => dZDP. dZMP + ATP <=> dZDP + ADP (R12852, EC 2.7.4.8). Catalysed by guanylate kinase: CBP52_04450.
- dZDP => dZTP. dZDP + ATP <=> dZTP + ADP (R12853, EC 2.7.4.6). Catalysed by nucleoside-diphosphate kinase: CBP52_02695.
- Deoxyguanosine <=> Guanine. Deoxyguanosine + Orthophosphate <=> Guanine + 2-Deoxy-D-ribose 1-phosphate (R01969, EC 2.4.2.1). Catalysed by purine-nucleoside phosphorylase: CBP52_00535.
- dGTP => Deoxyguanosine. dGTP + H2O <=> Deoxyguanosine + Triphosphate (R01856, EC 3.1.5.1). Catalysed by dGTPase: CBP52_06625.
- GTP => Guanosine 3'-diphosphate 5'-triphosphate. ATP + GTP <=> AMP + Guanosine 3'-diphosphate 5'-triphosphate (R00429, EC 2.7.6.5). Catalysed by GTP diphosphokinase / guanosine-3',5'-bis(diphosphate) 3'-diphosphatase: CBP52_05235; GTP pyrophosphokinase: CBP52_14990.
- Guanosine 3'-diphosphate 5'-triphosphate <=> Guanosine 3',5'-bis(diphosphate). Guanosine 3'-diphosphate 5'-triphosphate + H2O <=> Guanosine 3',5'-bis(diphosphate) + Orthophosphate (R03409, EC 3.6.1.11, 3.6.1.40). Catalysed by exopolyphosphatase / guanosine-5'-triphosphate,3'-diphosphate pyrophosphatase: CBP52_17315.
- Guanosine 3',5'-bis(diphosphate) <=> GDP. Guanosine 3',5'-bis(diphosphate) + H2O <=> GDP + Diphosphate (R00336, EC 3.1.7.2). Catalysed by GTP diphosphokinase / guanosine-3',5'-bis(diphosphate) 3'-diphosphatase: CBP52_05235.
- GTP => 3',5'-Cyclic GMP. GTP <=> 3',5'-Cyclic GMP + Diphosphate (R00434, EC 4.6.1.1). Catalysed by adenylate cyclase: CBP52_00625.
- GTP => dGTP. GTP + Formate <=> dGTP + CO2 + H2O (R11633, EC 1.1.98.6). Catalysed by ribonucleoside-triphosphate reductase (formate): CBP52_10215.
- IDP <=> ITP. ATP + IDP <=> ADP + ITP (R00722, EC 2.7.4.6). Catalysed by nucleoside-diphosphate kinase: CBP52_02695.
- ITP => IMP. ITP + H2O <=> IMP + Diphosphate (R00720, EC 3.6.1.66). Catalysed by XTP/dITP diphosphohydrolase: CBP52_02125.
- alpha-D-Ribose 1-phosphate <=> D-Ribose 5-phosphate (R01057, EC 5.4.2.2). Catalysed by phosphoglucomutase: CBP52_15050.
- XTP => Xanthosine 5'-phosphate. XTP + H2O <=> Xanthosine 5'-phosphate + Diphosphate (R02720, EC 3.6.1.66). Catalysed by XTP/dITP diphosphohydrolase: CBP52_02125.
- dIDP <=> dITP. ATP + dIDP <=> ADP + dITP (R03530, EC 2.7.4.6). Catalysed by nucleoside-diphosphate kinase: CBP52_02695.
- dITP => 2'-Deoxyinosine 5'-phosphate. dITP + H2O <=> 2'-Deoxyinosine 5'-phosphate + Diphosphate (R03531, EC 3.6.1.66). Catalysed by XTP/dITP diphosphohydrolase: CBP52_02125.
- Sulfate => Adenylyl sulfate. ATP + Sulfate <=> Diphosphate + Adenylyl sulfate (R00529, EC 2.7.7.4). Catalysed by sulfate adenylyltransferase subunit 1: CBP52_05645, CBP52_08040; sulfate adenylyltransferase subunit 2: CBP52_08045, CBP52_05640; sulfate adenylyltransferase: CBP52_08070.
- Adenylyl sulfate => P1,P4-Bis(5'-adenosyl)tetraphosphate. Adenylyl sulfate + ATP <=> Sulfate + P1,P4-Bis(5'-adenosyl)tetraphosphate (R01618, EC 2.7.7.53). Catalysed by ATP adenylyltransferase: CBP52_05320.

Name of this pathway: Purine metabolism - Cellulomonas sp. PSBB021
KEGG pathway cez00230
Class: Metabolism > Nucleotide metabolism

[Modules complete in this genome]
- Adenine ribonucleotide biosynthesis, IMP => ADP,ATP (M00049)
- Guanine ribonucleotide biosynthesis, IMP => GDP,GTP (M00050)
- Deoxyribonucleotide biosynthesis, ADP/GDP/CDP/UDP => dATP/dGTP/dCTP/dUTP (M00053)
- PRPP biosynthesis, ribose-5P => PRPP (M00005)
